AGORA2 Staphylococcus aureus subsp aureus Mu3: Pyrimidine catabolism
Organism: Staphylococcus aureus subsp aureus Mu3
10 reactions and 4 genes.

reaction | equation | compartment | EC | gene rule | PMID
DCMPDA: DCMP Deaminase | dCMP + H2O + H+ <-> dUMP + Ammonium | cytosol | 3.5.4.12 | SAHV_RS08410 | -
NTD1: 5-Nucleotidase (dUMP) | dUMP + H2O -> Deoxyuridine + phosphate | cytosol | 3.1.3.5, 3.1.3.89 | SAHV_RS00125 | -
NTD2: 5-Nucleotidase (UMP) | H2O + UMP -> phosphate + Uridine | cytosol | 3.1.3.5 | SAHV_RS00125 | -
PYNP2r: Pyrimidine-Nucleoside Phosphorylase (Uracil) | phosphate + Uridine <-> alpha-D-Ribose 1-phosphate + uracil | cytosol | 2.4.2.2, 2.4.2.3 | SAHV_RS11540 | -
PYNP1r: pyrimidine nucleoside phosphorylase cytosine | cytosine + alpha-D-Ribose 1-phosphate <-> Cytidine + phosphate | cytosol | 2.4.2.2 | SAHV_RS11540 | -
CYTD: Cytidine Deaminase | Cytidine + H2O + H+ -> Ammonium + Uridine | cytosol | 3.5.4.5 | SAHV_RS08305 | -
NTD3: 5-Nucleotidase (dCMP) | dCMP + H2O -> Deoxycytidine + phosphate | cytosol | 3.1.3.5, 3.1.3.89 | SAHV_RS00125 | -
DCYTD: Deoxycytidine Deaminase | Deoxycytidine + H2O + H+ -> Deoxyuridine + Ammonium | cytosol | 3.5.4.5 | SAHV_RS08305 | -
NTD4: 5-Nucleotidase (CMP) | CMP + H2O -> Cytidine + phosphate | cytosol | 3.1.3.5, 3.1.3.91 | SAHV_RS00125 | -
NTD5: 5-Nucleotidase (dTMP) | dTMP + H2O -> phosphate + Thymidine | cytosol | 3.1.3.35, 3.1.3.5, 3.1.3.89 | SAHV_RS00125 | -

Genes: SAHV_RS08305, SAHV_RS08410, SAHV_RS00125, SAHV_RS11540